1415775.6 (emmamglass/Bacterial_Pathogens_GENRE_Database): Pyrimidine metabolism
Organism: Clostridium baratii str. Sullivan
77 reactions and 86 genes.
The model file names no subsystems; reactions are grouped by the subsystem or pathway that their identifiers have in BiGG, VMH, KEGG or MetaCyc, so a group may be only a fragment of its pathway.
Identifiers like kol:Kole_0890 are KEGG genes, often of other species, which seem to stand in for this genome's matching genes.

1. Deoxycytidine Triphosphate:Dna Deoxynucleotidyltransferase (Dna-Directed) (rxn05818_c), EC 2.7.7.7
   PPi -> dCTP  (cytosol)
   Genes: kol:Kole_0890 or cbv:U729_763 or vma:VAB18032_27886 or cbv:U729_2792 or lmoi:VV02_05165 or lsj:LSJ_0813c or cbv:U729_939 or cbv:U729_1094 or cbv:U729_3208 or cbv:U729_279 or mfe:Mefer_1468 or cbv:U729_2035 or mesp:C1M53_11155 or kbs:EPA93_43445 or cbv:U729_1305 or gmo:NCTC11323_00937 or cbv:U729_1994 or cbv:U729_3210 or cbv:U729_57

2. Dcdp Phosphotransferase (rxn32308_c), EC 2.7.4.6
   dCDP + ATP <-> ADP + dCTP  (cytosol)
   Genes: cbv:U729_3059

3. dCTP:cytidine 5'-phosphotransferase (rxn01705_c), EC 2.7.1.48
   Cytidine + dCTP <-> CMP + H+ + dCDP  (cytosol)
   Genes: cbv:U729_396 or cbv:U729_2564 or cbv:U729_283

4. dCTP:uridine 5'-phosphotransferase (rxn01674_c), EC 2.7.1.48
   Uridine + dCTP <-> H+ + UMP + dCDP  (cytosol)
   Genes: cbv:U729_396 or cbv:U729_2564 or cbv:U729_283

5. ITP:uridine 5'-phosphotransferase (rxn00715_c), EC 2.7.1.48
   Uridine + ITP <-> H+ + IDP + UMP  (cytosol)
   Genes: cbv:U729_396 or cbv:U729_2564 or cbv:U729_283

6. ITP:cytidine 5'-phosphotransferase (rxn00707_c), EC 2.7.1.48
   ITP + Cytidine <-> CMP + H+ + IDP  (cytosol)
   Genes: cbv:U729_396 or cbv:U729_2564 or cbv:U729_283

7. dUTP:uridine 5'-phosphotransferase (rxn01679_c), EC 2.7.1.48
   Uridine + dUTP <-> H+ + UMP + dUDP  (cytosol)
   Genes: cbv:U729_396 or cbv:U729_2564 or cbv:U729_283

8. dGTP:uridine 5'-phosphotransferase (rxn01370_c), EC 2.7.1.48
   dGTP + Uridine <-> H+ + UMP + dGDP  (cytosol)
   Genes: cbv:U729_396 or cbv:U729_2564 or cbv:U729_283

9. GTP:uridine 5'-phosphotransferase (rxn38833_c), EC 2.7.1.48
   GTP + Uridine <-> GDP + H+ + UMP  (cytosol)
   Genes: cbv:U729_396 or cbv:U729_2564 or cbv:U729_283

10. UTP:uridine 5'-phosphotransferase (rxn00712_c), EC 2.7.1.48
   UTP + Uridine <-> UDP + H+ + UMP  (cytosol)
   Genes: cbv:U729_396 or cbv:U729_2564 or cbv:U729_283

11. dTTP:uridine 5'-phosphotransferase (rxn01516_c), EC 2.7.1.48
   Uridine + TTP <-> H+ + UMP + dTDP  (cytosol)
   Genes: cbv:U729_396 or cbv:U729_2564 or cbv:U729_283

12. ATP:uridine 5'-phosphotransferase (rxn38831_c), EC 2.7.1.48
   ATP + Uridine <-> ADP + H+ + UMP  (cytosol)
   Genes: cbv:U729_396 or cbv:U729_2564 or cbv:U729_283

13. dATP:uridine 5'-phosphotransferase (rxn01129_c), EC 2.7.1.48
   dATP + Uridine <-> H+ + UMP + dADP  (cytosol)
   Genes: cbv:U729_396 or cbv:U729_2564 or cbv:U729_283

14. Ump Kinase (rxn32095_c), EC 2.7.4.14, 2.7.4.22, 2.7.4.4
   ATP + H+ + UMP <-> ADP + UDP  (cytosol)
   Genes: cbv:U729_2716 or cbv:U729_2800

15. Rxnqt-4150 (rxn31059_c), EC 3.1.3.5
   H2O + UMP -> Phosphate + Uridine  (cytosol)
   Genes: bana:BARAN1_0251 or tco:Theco_3574 or pswu:SY83_03090

16. Uridine:Phosphate Alpha-D-Ribosyltransferase (rxn01366_c), EC 2.4.2.2, 2.4.2.3
   Phosphate + Uridine <-> Uracil + Ribose 1-phosphate  (cytosol)
   Genes: cbv:U729_274 or cbv:U729_2679

17. 5,6-Dihydrouracil:NAD+ oxidoreductase (rxn00719_c), EC 1.3.1.1
   Hydrouracil + NAD <-> Uracil + NADH + H+  (cytosol)
   Genes: cbv:U729_2289 or cbv:U729_2288

18. deoxyuridine:orthophosphate 2-deoxy-D-ribosyltransferase (rxn01799_c), EC 2.4.2.1, 2.4.2.23, 2.4.2.3
   Deoxyuridine + Phosphate <-> Uracil + deoxyribose-1-phosphate  (cytosol)
   Genes: cbv:U729_274 or cbv:U729_1252 or cbv:U729_2679 or cbv:U729_2321

19. UMP diphosphorylase (rxn29942_c), EC 2.4.2.9
   Uracil + PRPP -> PPi + H+ + UMP  (cytosol)
   Genes: cbv:U729_2858 or cbv:U729_1619

20. Thymidine:Phosphate Deoxy-Alpha-D-Ribosyltransferase (rxn01146_c), EC 2.4.2.2, 2.4.2.4
   Phosphate + Thymidine <-> deoxyribose-1-phosphate + Thymine  (cytosol)
   Genes: cbv:U729_2679

21. 5,6-Dihydrothymine:NAD+ oxidoreductase (rxn01027_c), EC 1.3.1.1
   Dihydrothymine + NAD <-> Thymine + NADH + H+  (cytosol)
   Genes: cbv:U729_2289 or cbv:U729_2288

22. 5-Methylcytosine aminohydrolase (rxn01025_c), EC 3.5.4.1
   5-Methylcytosine + H2O + H+ <-> Thymine + NH3  (cytosol)
   Genes: nma:NMA1129

23. Cytidine:orthophosphate alpha-D-ribosyltransferase (rxn01648_c), EC 2.4.2.2
   Cytosine + Ribose 1-phosphate -> Phosphate + Cytidine  (cytosol)
   Genes: cbv:U729_2679

24. dTTP:cytidine 5'-phosphotransferase (rxn01515_c), EC 2.7.1.48
   TTP + Cytidine <-> CMP + H+ + dTDP  (cytosol)
   Genes: cbv:U729_396 or cbv:U729_2564 or cbv:U729_283

25. Thymidylate Kinase (rxn33672_c), EC 2.7.4.12, 2.7.4.13, 2.7.4.9
   dTMP + ATP + H+ <-> dTDP + ADP  (cytosol)
   Genes: cbv:U729_1303 or cbv:U729_3181

26. Dtdp Phosphotransferase (rxn32898_c), EC 2.7.4.6
   ATP + dTDP <-> ADP + TTP  (cytosol)
   Genes: cbv:U729_3059

27. UTP:cytidine 5'-phosphotransferase (rxn00368_c), EC 2.7.1.48
   UTP + Cytidine <-> UDP + CMP + H+  (cytosol)
   Genes: cbv:U729_396 or cbv:U729_2564 or cbv:U729_283

28. dUTP:cytidine 5'-phosphotransferase (rxn01706_c), EC 2.7.1.48
   dUTP + Cytidine <-> CMP + H+ + dUDP  (cytosol)
   Genes: cbv:U729_396 or cbv:U729_2564 or cbv:U729_283

29. ATP:dUMP phosphotransferase (rxn30447_c), EC 2.7.4.4, 2.7.4.9
   ATP + H+ + dUMP <-> dUDP + ADP  (cytosol)
   Genes: cbv:U729_1303 or cbv:U729_3181

30. Dudp Phosphotransferase (rxn33340_c), EC 2.7.4.6
   ATP + dUDP <-> ADP + dUTP  (cytosol)
   Genes: cbv:U729_3059

31. Dutp Pyrophosphatase (rxn32257_c), EC 3.6.1.19, 3.6.1.23
   dUTP + H2O -> dUMP + PPi + 2 H+  (cytosol)
   Genes: cst:CLOST_0588 or pbq:C3V37_07720 or cbv:U729_1516 or bvu:BVU_2575 or ntr:B0W44_04475 or cbv:U729_125 or cbv:U729_3197

32. Dcmp Aminohydrolase (rxn31917_c), EC 3.5.4.12
   H2O + H+ + dCMP <-> NH3 + dUMP  (cytosol)
   Genes: cbv:U729_1620

33. ATP:deoxyuridine 5'-phosphotransferase (rxn01518_c), EC 2.7.1.21
   ATP + Deoxyuridine <-> ADP + H+ + dUMP  (cytosol)
   Genes: cbv:U729_1612

34. 5'-Nucleotidase (Dump) (rxn29956_c), EC 3.1.3.5
   H2O + dUMP -> Phosphate + Deoxyuridine  (cytosol)
   Genes: bana:BARAN1_0251 or tco:Theco_3574 or pswu:SY83_03090

35. Deoxycytidine aminohydrolase (rxn01800_c), EC 3.5.4.14, 3.5.4.5
   H2O + H+ + Deoxycytidine <-> NH3 + Deoxyuridine  (cytosol)
   Genes: cbv:U729_34

36. 5,10-Methylenetetrahydrofolate:dUMP C-methyltransferase (rxn32556_c), EC 2.1.1.45
   5-10-Methylenetetrahydrofolate + dUMP -> dTMP + Dihydrofolate  (cytosol)
   Genes: cbv:U729_941

37. ATP:thymidine 5'-phosphotransferase (rxn01143_c), EC 2.7.1.21
   Thymidine + ATP <-> dTMP + ADP + H+  (cytosol)
   Genes: cbv:U729_1612

38. 5'-nucleotidase (dTMP) (rxn29955_c), EC 3.1.3.35, 3.1.3.5
   H2O + dTMP -> Phosphate + Thymidine  (cytosol)
   Genes: bana:BARAN1_0251 or tco:Theco_3574 or pswu:SY83_03090

39. 2'-Deoxyuridine 5'-diphosphate:oxidized-thioredoxin (rxn30431_c), EC 1.17.4.1
   trdrd + UDP <-> trdox + H2O + dUDP  (cytosol)
   Genes: cbv:U729_1393 or kcr:Kcr_0134 or cbv:U729_1392

40. 2'-Deoxycytidine diphosphate:oxidized-thioredoxin 2'-oxidoreductase (rxn30430_c), EC 1.17.4.1
   CDP + trdrd <-> H2O + dCDP + trdox  (cytosol)
   Genes: cbv:U729_1393 or kcr:Kcr_0134 or cbv:U729_1392

41. Cytidylate Kinase (rxn28376_c), EC 2.7.4.14, 2.7.4.25
   dCMP + ATP + H+ <-> ADP + dCDP  (cytosol)
   Genes: cbv:U729_2716

42. Thioredoxin Reductase (Nadph) (rxn32758_c), EC 1.6.4.5, 1.8.1.9
   NADPH + H+ + trdox <-> NADP + trdrd  (cytosol)
   Genes: cbv:U729_1314 or hlr:HALLA_16110 or git:C6V83_10585 or cbv:U729_2072 or asoc:CB4_03538

43. dGTP:cytidine 5'-phosphotransferase (rxn01510_c), EC 2.7.1.48
   dGTP + Cytidine <-> CMP + H+ + dGDP  (cytosol)
   Genes: cbv:U729_396 or cbv:U729_2564 or cbv:U729_283

44. ATP:cytidine 5'-phosphotransferase (rxn00365_c), EC 2.7.1.-, 2.7.1.213, 2.7.1.48
   ATP + Cytidine <-> ADP + CMP + H+  (cytosol)
   Genes: cbv:U729_396 or cbv:U729_2564 or cbv:U729_283

45. GTP:cytidine 5'-phosphotransferase (rxn00369_c), EC 2.7.1.-, 2.7.1.48
   GTP + Cytidine <-> GDP + CMP + H+  (cytosol)
   Genes: cbv:U729_396 or cbv:U729_2564 or cbv:U729_283

46. dATP:cytidine 5'-phosphotransferase (rxn01128_c), EC 2.7.1.48
   dATP + Cytidine <-> CMP + H+ + dADP  (cytosol)
   Genes: cbv:U729_396 or cbv:U729_2564 or cbv:U729_283

47. Cytidine Deaminase (rxn33463_c), EC 3.5.4.5
   H2O + H+ + Cytidine <-> NH3 + Uridine  (cytosol)
   Genes: cbv:U729_34

48. Deoxythymidine Triphosphate:Dna Deoxynucleotidyltransferase (Dna-Directed) (rxn05819_c), EC 2.7.7.7
   PPi -> TTP  (cytosol)
   Genes: kol:Kole_0890 or cbv:U729_763 or vma:VAB18032_27886 or cbv:U729_2792 or lmoi:VV02_05165 or lsj:LSJ_0813c or cbv:U729_939 or cbv:U729_1094 or cbv:U729_3208 or cbv:U729_279 or mfe:Mefer_1468 or cbv:U729_2035 or mesp:C1M53_11155 or kbs:EPA93_43445 or cbv:U729_1305 or gmo:NCTC11323_00937 or cbv:U729_1994 or cbv:U729_3210 or cbv:U729_57

49. ATP:pseudouridine 5'-phosphotransferase (rxn02375_c), EC 2.7.1.83
   Pseudouridine + ATP <-> Pseudouridine 5'-phosphate + ADP + H+  (cytosol)
   Genes: cbv:U729_2885

50. ATP:UDP phosphotransferase (rxn33550_c), EC 2.7.4.6
   UDP + ATP <-> ADP + UTP  (cytosol)
   Genes: cbv:U729_3059

51. CTP synthase (rxn33242_c), EC 6.3.4.2
   UTP + H2O + ATP + L-Glutamine -> ADP + Phosphate + L-Glutamate + CTP + 2 H+  (cytosol)
   Genes: hhm:BN341_18130 or cbv:U729_1608

52. ATP:CDP phosphotransferase (rxn32981_c), EC 2.7.4.6
   CDP + ATP <-> ADP + CTP  (cytosol)
   Genes: cbv:U729_3059

53. Utp:Ammonia Ligase (Adp-Forming) (rxn32058_c), EC 6.3.4.2
   ATP + NH3 + UTP -> ADP + Phosphate + CTP + 2 H+  (cytosol)
   Genes: hhm:BN341_18130 or cbv:U729_1608

54. Atp:2'-Deoxy-5-Hydroxymethylcytidine-5'-Diphosphate Phosphotransferase (rxn00107_c), EC 2.7.4.6
   2'-Deoxy-5-hydroxymethylcytidine-5'-diphosphate + ATP <-> 2'-Deoxy-5-hydroxymethylcytidine-5'-triphosphate + ADP  (cytosol)
   Genes: cbv:U729_3059

55. Polyribonucleotide:Phosphate Uridylyltransferase (rxn05843_c), EC 2.7.7.8
   Phosphate -> UDP  (cytosol)
   Genes: xba:C7S18_05990 or zdf:AN401_05035 or cbv:U729_2781

56. Polyribonucleotide:Phosphate Cytidylyltransferase (rxn05845_c), EC 2.7.7.8
   Phosphate -> CDP  (cytosol)
   Genes: xba:C7S18_05990 or zdf:AN401_05035 or cbv:U729_2781

57. Cytidylate Kinase (rxn27766_c), EC 2.7.4.14, 2.7.4.25
   ATP + CMP + H+ <-> ADP + CDP  (cytosol)
   Genes: cbv:U729_2716

58. CARBPSYN-RXN (rxn38060_c), EC 6.3.5.5
   H2O + 2 ATP + L-Glutamine + H2CO3 -> Carbamoylphosphate + 2 ADP + Phosphate + L-Glutamate + 2 H+  (cytosol)
   Genes: haxi:HAALTHF_04080n or cbv:U729_1173 or cbv:U729_1172

59. ASPCARBTRANS-RXN (rxn35448_c), EC 2.1.3.2
   L-Aspartate + Carbamoylphosphate -> Phosphate + H+ + N-Carbamoyl-L-aspartate  (cytosol)
   Genes: cbv:U729_2026 or cbv:U729_2025

60. Dihydroorotase (rxn35449_c), EC 3.5.2.3
   N-Carbamoyl-L-aspartate + H+ <-> S-Dihydroorotate + H2O  (cytosol)
   Genes: cbv:U729_2027

61. (S)-Dihydroorotate:Nad+ Oxidoreductase (rxn01361_c), EC 1.3.1.14, 1.3.3.2
   NAD + S-Dihydroorotate <-> Orotate + NADH + H+  (cytosol)
   Genes: grc:GI584_10615 or cbv:U729_2030 or tsu:Tresu_2513

62. OPRT (rxn38243_c), EC 2.4.2.10
   PPi + H+ + Orotidylic acid <-> PRPP + Orotate  (cytosol)
   Genes: mfv:Mfer_1208 or cbv:U729_2031

63. UTP:RNA uridylyltransferase (rxn05848_c), EC 2.7.7.48, 2.7.7.52, 2.7.7.6
   PPi -> UTP  (cytosol)
   Genes: cbv:U729_1375 or cbv:U729_2848 or coo:CCU_27490 or cbv:U729_1339 or cbv:U729_1340

64. Ctp:Rna Cytidylyltransferase (Dna-Directed) (rxn05847_c), EC 2.7.7.48, 2.7.7.6
   PPi -> CTP  (cytosol)
   Genes: cbv:U729_1375 or cbv:U729_2848 or coo:CCU_27490 or cbv:U729_1339 or cbv:U729_1340

65. Cytosine aminohydrolase (rxn00717_c), EC 3.5.4.1
   Cytosine + H2O + H+ -> NH3 + Uracil  (cytosol)
   Genes: nma:NMA1129

66. ODCase (rxn38244_c), EC 4.1.1.23
   Orotidylic acid + H+ -> CO2 + UMP  (cytosol)
   Genes: cbv:U729_2028

67. 2',3'-Cyclic UMP 3'-nucleotidohydrolase (rxn19341_c), EC 3.1.4.16
   2',3'-Cyclic UMP + H2O <-> 3'-UMP + H+  (cytosol)
   Genes: cbv:U729_2172 or pswu:SY83_03090

68. 3'-nucleotidase (3'-UMP) (rxn17767_c), EC 3.1.3.6
   H2O + 3'-UMP -> Phosphate + Uridine  (cytosol)
   Genes: cbv:U729_2172 or pswu:SY83_03090

69. 2',3'-Cyclic CMP 3'-nucleotidohydrolase (rxn19340_c), EC 3.1.4.16
   2',3'-Cyclic CMP + H2O <-> 3'-CMP + H+  (cytosol)
   Genes: cbv:U729_2172 or pswu:SY83_03090

70. 3'-nucleotidase (3'-cMP) (rxn17766_c), EC 3.1.3.6
   H2O + 3'-CMP -> Phosphate + Cytidine  (cytosol)
   Genes: cbv:U729_2172 or pswu:SY83_03090

71. Dihydropyrimidinase (rxn31924_c), EC 3.5.2.2
   H2O + Hydrouracil <-> 3-Ureidopropanoate + H+  (cytosol)
   Genes: cbv:U729_724

72. 5,6-Dihydrothymine amidohydrolase (rxn02190_c), EC 3.5.2.2
   H2O + Dihydrothymine <-> 3-Ureidoisobutyrate + H+  (cytosol)
   Genes: cbv:U729_724

73. (Z)-3-ureidoacrylate-peracid amidohydrolase (rxn16794_c), EC 3.5.1.-, 3.5.1.110
   (2Z)-3-(carbamoylamino)prop-2-eneperoxoic acid + H2O <-> (2Z)-3-aminoprop-2-eneperoxoic acid + H+ + Carbamate  (cytosol)
   Genes: bcir:C2I06_14195

74. Ureidoacrylate Amidohydrolase (rxn16826_c), EC 3.5.1.110
   (2Z)-3-(carbamoylamino)prop-2-enoate + H2O -> (2Z)-3-aminoprop-2-enoate + H+ + Carbamate  (cytosol)
   Genes: bcir:C2I06_14195

75. R09982 (rxn16828_c)
   (2Z)-3-aminoprop-2-enoate -> (2Z)-3-aminoprop-2-eneperoxoic acid  (cytosol)
   Genes: alw:FOB21_15250 or yan:AYJ57_05550

76. 5'-Nucleotidase (Dcmp) (rxn29952_c), EC 3.1.3.-, 3.1.3.5
   H2O + dCMP -> Deoxycytidine + Phosphate  (cytosol)
   Genes: bana:BARAN1_0251 or tco:Theco_3574 or pswu:SY83_03090

77. Cytidine-5'-Monophosphate Phosphohydrolase (rxn32982_c), EC 3.1.3.5, 3.1.3.91
   H2O + CMP -> Phosphate + Cytidine  (cytosol)
   Genes: bana:BARAN1_0251 or tco:Theco_3574 or pswu:SY83_03090